Purine metabolism in an organism or community that the file does not name
Subsystem of gapfilled_cpd00015_c0 (C-CoMP-STC/GEM-mit1002), a genome-scale metabolic model of an organism or community that the file does not name. It holds 79 reactions and 54 genes.
The model file names no subsystems; reactions are grouped by the subsystem or pathway that their identifiers have in BiGG, VMH, KEGG or MetaCyc, so a group may be only a fragment of its pathway.

reaction | equation | compartment | EC | gene rule | PMID
XTP pyrophosphohydrolase | H2O + XTP → PPi + 2 H+ + XMP | cytosol | 3.6.1.-, 3.6.1.19, 3.6.1.66 | 916 | -
Xanthosine-5'-phosphate:L-glutamine amido-ligase (AMP-forming) | H2O + ATP + L-Glutamine + XMP → PPi + AMP + L-Glutamate + 3 H+ + GMP | cytosol | 6.3.5.2 | 2680 or 2680 | -
Guanosine 5'-monophosphate phosphohydrolase | H2O + GMP → Phosphate + Guanosine | cytosol | 3.1.3.5 | 684 or 849 or 498 | -
Guanosine ribohydrolase | H2O + Guanosine ⇌ D-Ribose + Guanine | cytosol | 3.2.2.1, 3.2.2.8 | 2886 | -
Xanthosine ribohydrolase | H2O + Xanthosine ⇌ D-Ribose + XAN | cytosol | 3.2.2.1, 3.2.2.8 | 2886 | -
Inosine ribohydrolase | H2O + Inosine ⇌ D-Ribose + HYXN | cytosol | 3.2.2.1, 3.2.2.2, 3.2.2.8 | 2886 | -
IMP:diphosphate phospho-D-ribosyltransferase | PRPP + HYXN → PPi + H+ + IMP | cytosol | 2.4.2.8 | 1584 | -
IMP:L-aspartate ligase (GDP-forming) | GTP + L-Aspartate + IMP → Phosphate + GDP + 2 H+ + Adenylosuccinate | cytosol | 6.3.4.4 | 516 | -
N6-(1,2-dicarboxyethyl)AMP AMP-lyase (fumarate-forming) | Adenylosuccinate ⇌ AMP + Fumarate | cytosol | 4.3.2.2 | 1750 or 1750 | -
1-(5'-Phosphoribosyl)-5-amino-4-(N-succinocarboxamide)-imidazole AMP-lyase | SAICAR ⇌ H+ + Fumarate + AICAR | cytosol | 4.3.2.2 | 1750 | -
1-(5'-Phosphoribosyl)-5-amino-4-imidazolecarboxamide:pyrophosphate phosphoribosyltransferase | PPi + H+ + AICAR ⇌ PRPP + 5-Amino-4-imidazolecarboxyamide | cytosol | 2.4.2.7 | 2569 | -
AMP:diphosphate phospho-D-ribosyltransferase | PRPP + Adenine → PPi + AMP + H+ | cytosol | 2.4.2.7, 2.4.2.8 | 2569 | -
5-phosphoribosylamine:diphosphate phospho-alpha-D-ribosyltransferase (glutamate-amidating) | H2O + L-Glutamine + PRPP → PPi + L-Glutamate + H+ + 5-Phosphoribosylamine | cytosol | 2.4.2.14 | 2439 | -
5-Phospho-D-ribosylamine:glycine ligase (ADP-forming) | ATP + Glycine + 5-Phosphoribosylamine → ADP + Phosphate + H+ + GAR | cytosol | 6.3.4.13 | 3840 | -
10-Formyltetrahydrofolate:5'-phosphoribosylglycinamide formyltransferase | 10-Formyltetrahydrofolate + GAR ⇌ H+ + Tetrahydrofolate + N-Formyl-GAR | cytosol | 2.1.2.2 | 2135 | -
10-Formyltetrahydrofolate:5'-phosphoribosyl-5-amino-4-imidazolecarboxamide formyltransferase | 10-Formyltetrahydrofolate + AICAR ⇌ Tetrahydrofolate + FAICAR | cytosol | 2.1.2.3 | 3838 | -
IMP 1,2-hydrolase (decyclizing) | H2O + IMP ⇌ FAICAR | cytosol | 2.1.2.3, 3.5.4.10 | 3838 | -
5'-Phosphoribosylformylglycinamide:L-glutamine amido-ligase (ADP-forming) | H2O + ATP + L-Glutamine + N-Formyl-GAR → ADP + Phosphate + L-Glutamate + H+ + 5'-Phosphoribosylformylglycinamidine | cytosol | 6.3.5.3 | 1000 and 1000 | -
2-(Formamido)-N1-(5-phosphoribosyl)acetamidine cyclo-ligase (ADP-forming) | ATP + 5'-Phosphoribosylformylglycinamidine → ADP + Phosphate + H+ + AIR | cytosol | 6.3.3.1 | 2134 | -
5-amino-1-(5-phospho-D-ribosyl)imidazole:carbon-dioxide ligase (ADP-forming) | ATP + H2CO3 + AIR → ADP + Phosphate + H+ + 5-phosphoribosyl-5-carboxyaminoimidazole | cytosol | 6.3.4.18 | 506 | -
5-carboxyamino-1-(5-phospho-D-ribosyl)imidazole carboxymutase | 5-phosphoribosyl-5-carboxyaminoimidazole ⇌ 5'-Phosphoribosyl-4-carboxy-5-aminoimidazole | cytosol | 5.4.99.18 | 505 | -
1-(5-Phosphoribosyl)-5-amino-4-carboxyimidazole:L-aspartate ligase (ADP-forming) | ATP + L-Aspartate + 5'-Phosphoribosyl-4-carboxy-5-aminoimidazole → ADP + Phosphate + H+ + SAICAR | cytosol | 6.3.2.6 | 2120 | -
GMP:diphosphate 5-phospho-alpha-D-ribosyltransferase | PRPP + Guanine → PPi + H+ + GMP | cytosol | 2.4.2.22, 2.4.2.7, 2.4.2.8 | 1584 | -
ATP:GMP phosphotransferase | ATP + H+ + GMP ⇌ ADP + GDP | cytosol | 2.7.4.8 | 101 | -
Inosine 5'-monophosphate phosphohydrolase | H2O + IMP → Phosphate + Inosine | cytosol | 3.1.3.5, 3.1.3.99 | 849 or 498 or 684 | -
IMP:NAD+ oxidoreductase | H2O + NAD + IMP ⇌ NADH + H+ + XMP | cytosol | 1.1.1.205 | 2681 | -
Xanthosine 5'-phosphate phosphohydrolase | H2O + XMP → Phosphate + Xanthosine | cytosol | 3.1.3.5 | 684 or 849 or 498 | -
hypoxanthine:NAD+ oxidoreductase | H2O + NAD + HYXN ⇌ NADH + H+ + XAN | cytosol | 1.17.1.4 | 1511 or 1511 or 1510 or 2831 | -
xanthine:NAD+ oxidoreductase | H2O + NAD + XAN → NADH + H+ + Urate | cytosol | 1.1.1.204, 1.17.1.4 | 2831 or (1510 and 1511 and 1511) | -
Urate:oxygen oxidoreductase | H2O + O2 + Urate → H2O2 + 5-Hydroxyisourate | cytosol | 1.7.3.3 | - | -
5-Hydroxyisourate amidohydrolase | H2O + 5-Hydroxyisourate → H+ + 5-Hydroxy-2-oxo-4-ureido-2,5-dihydro-1H-imidazole-5-carboxylate | cytosol | 3.5.2.17 | 1507 | -
5-hydroxy-2-oxo-4-ureido-2,5-dihydro-1H-imidazole-5-carboxylate carboxy-lyase [(S)-allantoin-forming] | H+ + 5-Hydroxy-2-oxo-4-ureido-2,5-dihydro-1H-imidazole-5-carboxylate → CO2 + (S)-(+)-allantoin | cytosol | 4.1.1.97 | 1508 | -
(S)(+)-Allantoin amidohydrolase | H2O + (S)-(+)-allantoin → H+ + Allantoate | cytosol | 3.5.2.5 | - | -
allantoate amidinohydrolase (decarboxylating) | H2O + 2 H+ + Allantoate ⇌ CO2 + NH3 + Ureidoglycine | cytosol | 3.5.3.9 | - | -
rxn04457 | 5-Hydroxy-2-oxo-4-ureido-2,5-dihydro-1H-imidazole-5-carboxylate → CO2 + (R)-Allantoin | cytosol | - | - | -
urate,NADH:oxygen oxidoreductase (5-hydroxyisourate forming) | NADH + O2 + H+ + Urate → H2O + NAD + 5-Hydroxyisourate | cytosol | 1.14.13.113 | - | -
Adenine aminohydrolase | H2O + H+ + Adenine ⇌ NH3 + HYXN | cytosol | 3.5.4.2 | - | -
inosine:phosphate alpha-D-ribosyltransferase | HYXN + Ribose 1-phosphate → Phosphate + Inosine | cytosol | 2.4.2.1, 2.4.2.15 | - | -
Guanine aminohydrolase | H2O + H+ + Guanine → NH3 + XAN | cytosol | 3.5.4.3 | 1506 | -
guanosine:phosphate alpha-D-ribosyltransferase | Guanine + Ribose 1-phosphate → Phosphate + Guanosine | cytosol | 2.4.2.1, 2.4.2.15 | - | -
ATP:AMP phosphotransferase | ATP + AMP + H+ ⇌ 2 ADP | cytosol | 2.7.4.3 | 2561 | -
ATP:GDP phosphotransferase | ATP + GDP ⇌ ADP + GTP | cytosol | 2.7.4.6 | 2695 | -
Adenosine 5'-monophosphate phosphohydrolase | H2O + AMP → Phosphate + Adenosine | cytosol | 3.1.3.5 | 684 or 3870 | -
Adenosine aminohydrolase | H2O + H+ + Adenosine → NH3 + Inosine | cytosol | 3.5.4.4 | 1516 or 2845 | -
Adenosine:phosphate alpha-D-ribosyltransferase | Phosphate + Adenosine ⇌ Adenine + Ribose 1-phosphate | cytosol | 2.4.2.1 | - | -
P1,P4-bis(5'-adenosyl)-tetraphosphate nucleotidebisphosphohydrolase | H2O + AppppA → 2 ADP | cytosol | 3.6.1.41 | 759 | -
GDP phosphohydrolase | H2O + GDP → Phosphate + 2 H+ + GMP | cytosol | 3.6.1.42, 3.6.1.5, 3.6.1.6 | 476 | -
ADPribose ribophosphohydrolase | H2O + ADPribose → AMP + 2 H+ + ribose-5-phosphate | cytosol | 3.6.1.-, 3.6.1.13, 3.6.1.21 | 651 or 1417 | -
2'-Deoxyadenosine 5'-diphosphate:oxidized-thioredoxin 2'-oxidoreductase | ADP + trdrd → H2O + dADP + trdox | cytosol | 1.17.4.1 | 2111 or 2110 | -
ATP:dAMP phosphotransferase | ATP + H+ + dAMP ⇌ ADP + dADP | cytosol | 2.7.4.11, 2.7.4.3 | 2561 | -
dATP:pyruvate 2-O-phosphotransferase | Pyruvate + dATP ⇌ Phosphoenolpyruvate + H+ + dADP | cytosol | 2.7.1.40 | 2326 | -
dGTP:pyruvate 2-O-phosphotransferase | Pyruvate + dGTP ⇌ Phosphoenolpyruvate + H+ + dGDP | cytosol | 2.7.1.40 | 2326 | -
ATP:(d)GMP phosphotransferase | ATP + H+ + dGMP ⇌ ADP + dGDP | cytosol | 2.7.4.12, 2.7.4.8 | 101 | -
ATP:dGDP phosphotransferase | ATP + dGDP ⇌ ADP + dGTP | cytosol | 2.7.4.6 | 2695 | -
dGTP triphosphohydrolase | H2O + dGTP ⇌ Deoxyguanosine + Triphosphate | cytosol | 3.1.5.1 | 2224 | -
2'-Deoxyguanosine 5'-triphosphate diphosphohydrolase | H2O + dGTP → PPi + 2 H+ + dGMP | cytosol | 3.6.1.-, 3.6.1.19 | 775 | -
2'-Deoxyguanosine 5'-monophosphate phosphohydrolase | H2O + dGMP → Phosphate + Deoxyguanosine | cytosol | 3.1.3.5 | 684 or 849 or 498 | -
ATP:dADP phosphotransferase | ATP + dADP ⇌ ADP + dATP | cytosol | 2.7.4.6 | 2695 | -
ATP:sulfate adenylyltransferase | ATP + Sulfate → PPi + APS | cytosol | 2.7.7.4 | 1235 or 1232 | -
ATP:adenylylsulfate 3'-phosphotransferase | ATP + APS → ADP + 3-phosphoadenylylsulfate + H+ | cytosol | 2.7.1.25 | 1234 | -
GTP:pyruvate 2-O-phosphotransferase | Pyruvate + GTP → GDP + Phosphoenolpyruvate + H+ | cytosol | 2.7.1.40 | 2326 | -
ATP:GTP 3'-diphosphotransferase | ATP + GTP → AMP + 2 H+ + Guanosine 5'-triphosphate,3'-diphosphate | cytosol | 2.7.6.5 | 103 or 774 | -
Guanosine 3'-diphosphate 5'-triphosphate 5'-phosphohydrolase | H2O + Guanosine 5'-triphosphate,3'-diphosphate → Phosphate + H+ + Guanosine 3',5'-bis(diphosphate) | cytosol | 3.6.1.11, 3.6.1.40 | 498 | -
guanosine-3',5'-bis(diphosphate) 3'-diphosphohydrolase | H2O + Guanosine 3',5'-bis(diphosphate) → PPi + GDP | cytosol | 3.1.7.2 | 103 | -
ATP diphosphate-lyase (cyclizing; 3',5'-cyclic-AMP-forming) | ATP → PPi + H+ + cAMP | cytosol | 4.6.1.1 | 404 or 2823 | -
Adenosine 3',5'-phosphate 5'-nucleotidohydrolase | H2O + cAMP ⇌ AMP + H+ | cytosol | 3.1.4.17, 3.1.4.53 | 653 | -
GTP phosphohydrolase (vesicle-releasing) | H2O + GTP → Phosphate + GDP + H+ | cytosol | 3.6.1.15, 3.6.1.5, 3.6.5.1 | 481 | -
2'-Deoxyadenosine 5'-monophosphate phosphohydrolase | H2O + dAMP → Phosphate + Deoxyadenosine | cytosol | 3.1.3.5 | 684 or 849 or 498 | -
Deoxyadenosine aminohydrolase | H2O + H+ + Deoxyadenosine → NH3 + Deoxyinosine | cytosol | 3.5.4.4 | 1516 or 2845 | -
GTP diphosphohydrolase (diphosphate-forming) | H2O + GTP → PPi + 2 H+ + GMP | cytosol | 3.6.1.19, 3.6.1.8 | 775 | -
2'-Deoxyguanosine 5'-diphosphate:oxidized-thioredoxin 2'-oxidoreductase | GDP + trdrd → H2O + dGDP + trdox | cytosol | 1.17.4.1 | 2127 or 500 or 1266 or 2111 or 2110 | -
ATP diphosphohydrolase (diphosphate-forming) | H2O + ATP → PPi + AMP + 2 H+ | cytosol | 3.6.1.8 | 775 | -
ATP:dIDP phosphotransferase | ATP + dIDP ⇌ ADP + dITP | cytosol | 2.7.4.6 | 2695 | -
2'-Deoxyinosine-5'-triphosphate pyrophosphohydrolase | H2O + dITP → PPi + 2 H+ + dIMP | cytosol | 3.6.1.-, 3.6.1.19 | 916 | -
(S)-ureidoglycolate amidohydrolase (decarboxylating) | H2O + 2 H+ + Ureidoglycolate → CO2 + 2 NH3 + Glyoxalate | cytosol | 3.5.1.116, 3.5.3.19 | - | -
adenosine 3'-phosphate phosphohydrolase | H2O + 3'-AMP → Phosphate + Adenosine | cytosol | 3.1.3.6 | - | -
Inosine 5'-triphosphate pyrophosphohydrolase | H2O + ITP → PPi + 2 H+ + IMP | cytosol | 3.6.1.-, 3.6.1.19, 3.6.1.8 | 916 | -
ATP:IDP phosphotransferase | ATP + IDP ⇌ ADP + ITP | cytosol | 2.7.4.6 | 2695 | -
ITP phosphohydrolase | H2O + ITP → Phosphate + H+ + IDP | cytosol | 3.6.1.-, 3.6.1.15, 3.6.1.5 | 3869 | -